Chlamydomonas reinhardtii strain CC-503_GCF_000002595.2.seed (wupeng1998/PEAR), a genome-scale metabolic model of Chlamydomonas reinhardtii: subsystems with one or two reactions
The model file names no subsystems; reactions are grouped by the subsystem or pathway that their identifiers have in BiGG, VMH, KEGG or MetaCyc, so a group may be only a fragment of its pathway.

1. Isochorismate pyruvate-hydrolase, EC 3.3.2.1
   H2O + Isochorismate → Pyruvate + 2,3-Dihydroxy-2,3-dihydrobenzoate  (cytosol)
   Genes: XP_001691710.1 or XP_042921440.1 or XP_042920320.1
Subsystem: Biosynthesis of siderophore group nonribosomal peptides

1. (S)-3-Hydroxybutanoyl-CoA:NADP+ oxidoreductase, EC 1.1.1.157
   NADP + (S)-3-Hydroxybutyryl-CoA ⇌ NADPH + H+ + Acetoacetyl-CoA  (cytosol)
   Genes: XP_001692999.2
Subsystem: Benzoate degradation

1. diphosphate phosphohydrolase, EC 3.6.1.1
   H2O + PPi → 2 Phosphate + H+  (cytosol)
   Genes: XP_001694912.1
Subsystem: (aminomethyl)phosphonate degradation

1. ATP:acetate phosphotransferase, EC 2.7.2.1, 2.7.2.15
   ATP + Acetate ⇌ ADP + Acetylphosphate  (cytosol)
   Genes: XP_042920892.1 or XP_001691682.2
2. acetyl-CoA:phosphate acetyltransferase, EC 2.3.1.8
   Phosphate + Acetyl-CoA ⇌ CoA + Acetylphosphate  (cytosol)
   Genes: XP_042920894.1 or XP_042914337.1 or XP_042914338.1
Subsystem: Taurine and hypotaurine metabolism

1. 1D-myo-Inositol 1-phosphate phosphohydrolase, EC 3.1.3.25
   H2O + Inositol 1-phosphate → Phosphate + L-Inositol  (cytosol)
   Genes: XP_001697995.2 or XP_001699711.2 or XP_001701734.1
2. 1D-myo-Inositol 4-phosphate phosphohydrolase, EC 3.1.3.25
   H2O + Inositol 4-phosphate → Phosphate + L-Inositol  (cytosol)
   Genes: XP_001697995.2 or XP_001699711.2 or XP_001701734.1
Subsystem: Inositol phosphate metabolism

1. (5-Glutamyl)-peptide:amino-acid 5-glutamyltransferase, EC 2.3.2.2
   L-Glutamate + L-3-Cyanoalanine ⇌ H2O + gamma-Glutamyl-beta-cyanoalanine  (cytosol)
   Genes: XP_042914328.1
Subsystem: Cyanoamino acid metabolism

1. L-Aspartate-4-semialdehyde hydro-lyase (adding pyruvate and cyclizing), EC 4.2.1.52
   Pyruvate + L-Aspartate4-semialdehyde → 2 H2O + H+ + Dihydrodipicolinate  (cytosol)
   Genes: XP_001699738.2
Subsystem: L-lysine biosynthesis I

1. Superoxide:superoxide oxidoreductase, EC 1.15.1.1
   O2 + H2O2 → 2 H+ + 2 O2-  (cytosol)
   Genes: XP_001699077.1 or XP_001695947.1 or XP_042918028.1 or XP_042914410.1 or XP_001700058.1 or XP_001690591.1
Subsystem: superoxide radicals degradation

1. Farnesyl diphosphate:Isopentenyl diphosphate farnesyl cistransferase, EC 2.5.1.-
   Isopentenyldiphosphate + Farnesyldiphosphate → PPi + H+ + trans,trans,cis-Geranylgeranyl diphosphate  (cytosol)
   Genes: XP_001696299.2 or XP_042915053.1
Subsystem: rubber biosynthesis

1. S-(hydroxymethyl)glutathione:NADP+ oxidoreductase, EC 1.1.1.284
   NADP + S-(Hydroxymethyl)glutathione ⇌ NADPH + H+ + S-Formylglutathione  (cytosol)
   Genes: XP_042919157.1 or XP_042919156.1 or XP_042919155.1 or XP_042919158.1
Subsystem: formaldehyde oxidation II (glutathione-dependent)

1. rxn11040, EC 1.1.1.343, 1.1.1.44
   NAD + 6-Phospho-D-gluconate → NADH + CO2 + D-Ribulose5-phosphate  (cytosol)
   Genes: XP_001696880.1
Subsystem: heterolactic fermentation

1. F(1)-ATPase, EC 3.6.3.14, 7.1.2.2
   ADP [cytosol] + Phosphate [cytosol] + 4 H+ [extracellular] ⇌ H2O [cytosol] + ATP [cytosol] + 3 H+ [cytosol]
   Genes: XP_001691632.1 and (XP_042916388.1 or XP_042916387.1 or XP_001696335.1) and (XP_042927613.1 or XP_001699641.1)
Subsystem: ATP biosynthesis

1. 3-hydroxy-3-(4-methylpent-3-en-1-yl)glutaryl-CoA acetate-lyase (7-methyl-3-oxooct-6-enoyl-CoA-forming), EC 4.1.3.26, 4.1.3.4
   3-Hydroxy-3-(4-methylpent-3-en-1-yl)glutaryl-CoA ⇌ Acetate + 7-Methyl-3-oxo-6-octenoyl-CoA  (cytosol)
   Genes: XP_001703205.2
Subsystem: Geraniol degradation

1. S-adenosyl-L-methionine:uroporphyrinogen-III C-methyltransferase, EC 2.1.1.107
   S-Adenosyl-L-methionine + UroporphyrinogenIII ⇌ S-Adenosyl-homocysteine + H+ + Precorrin 1  (cytosol)
   Genes: XP_001694702.2
2. S-adenosyl-L-methionine:precorrin-1 C-methyltransferase, EC 2.1.1.107
   S-Adenosyl-L-methionine + Precorrin 1 ⇌ S-Adenosyl-homocysteine + Precorrin 2  (cytosol)
   Genes: XP_001694702.2
Subsystem: adenosylcobalamin biosynthesis II (aerobic)

1. Acetoacetate:CoA ligase (AMP-forming), EC 6.2.1.16
   ATP + CoA + Acetoacetate → PPi + AMP + H+ + Acetoacetyl-CoA  (cytosol)
   Genes: XP_042917265.1 or XP_042918187.1 or XP_042924280.1 or XP_042928548.1 or XP_042917264.1 or XP_042917642.1 or XP_001702947.1
Subsystem: Butanoate metabolism

1. D-lactate dehydrogenase, EC 1.1.-.-, 1.1.2.4, 1.1.5.-
   D-Lactate + Ubiquinone-8 → Pyruvate + Ubiquinol-8  (cytosol)
   Genes: XP_042922595.1
Subsystem: superpathway of methylglyoxal degradation

1. dihydronicotinamide adenine dinucleotide-coenzyme Q reductase, EC 1.6.5.2, 1.6.5.3, 1.6.5.9
   NADH + H+ + Ubiquinone-8 → NAD + Ubiquinol-8  (cytosol)
   Genes: XP_042924566.1 or XP_042914215.1 or XP_042914218.1 or XP_042916334.1 or XP_042914217.1 or XP_042914216.1
2. fumarate reductase complex (i.e. FRD, involved in anaerobic respiration, repressed in aerobic respiration), EC 1.3.5.1, 1.3.99.1
   Succinate + Ubiquinone-8 ⇌ Fumarate + Ubiquinol-8  (cytosol)
   Genes: XP_001696290.1 or XP_001689842.1
Subsystem: aerobic respiration I (cytochrome c)

1. (R)-3-Hydroxybutanoate:NAD+ oxidoreductase, EC 1.1.1.30
   NAD + (R)-3-Hydroxybutanoate ⇌ NADH + H+ + Acetoacetate  (cytosol)
   Genes: XP_001700521.1
2. (S)-3-hydroxy-3-methylglutaryl-CoA acetoacetate-lyase (acetyl-CoA-forming), EC 4.1.3.4
   HMG-CoA ⇌ Acetyl-CoA + Acetoacetate  (cytosol)
   Genes: XP_001703205.2
Subsystem: Synthesis and degradation of ketone bodies

1. 7,9,7',9'-tetracis-lycopene cis-trans-isomerase, EC 5.2.1.-, 5.2.1.13
   7,9,7',9'-Tetra-cis-lycopene ⇌ Lycopene  (cytosol)
   Genes: XP_042915455.1
Subsystem: Carotenoid biosynthesis

1. ATP:selenide, water phosphotransferase, EC 2.7.9.3
   H2O + ATP + Selenide → Phosphate + AMP + 2 H+ + Selenophosphate  (cytosol)
   Genes: XP_042917174.1
Subsystem: Selenocompound metabolism

1. S-methylmethionine homocysteine transmethylase, EC 2.1.1.10
   Homocysteine + S-Methyl-L-methionine ⇌ 2 L-Methionine + H+  (cytosol)
   Genes: XP_042920452.1
Subsystem: L-methionine salvage from L-homocysteine

1. acyl-coenzyme A ligase, EC 6.2.1.3
   ATP + CoA + ocdca → PPi + AMP + H+ + strcoa  (cytosol)
   Genes: XP_042917265.1 or XP_042918187.1 or XP_042924280.1 or XP_042928548.1 or XP_042917264.1 or XP_042917642.1 or XP_001702947.1
2. acyl-coenzyme A ligase, EC 6.2.1.3
   ATP + CoA + Myristic acid → PPi + AMP + H+ + Myristoyl-CoA  (cytosol)
   Genes: XP_042917265.1 or XP_042918187.1 or XP_042924280.1 or XP_042928548.1 or XP_042917264.1 or XP_042917642.1 or XP_001702947.1
Subsystem: long-chain fatty acid activation

1. alanine racemase, EC 5.1.1.1
   L-Alanine → D-Alanine  (cytosol)
2. D-AlanineD-Alanine ligase (ADP-forming), EC 6.3.2.4
   ATP + 2 D-Alanine → ADP + Phosphate + H+ + Ala-Ala  (cytosol)
   Genes: XP_042921722.1
Subsystem: D-Alanine metabolism

1. UDPglucose:D-glucose-6-phosphate 1-alpha-D-glucosyltransferase, EC 2.4.1.15
   UDP-glucose + D-glucose-6-phosphate ⇌ UDP + Trehalose 6-phosphate  (cytosol)
   Genes: XP_042915925.1
Subsystem: trehalose biosynthesis I

1. 4-Nitrophenyl phosphate phosphohydrolase, EC 3.1.3.1, 3.1.3.2, 3.1.3.41
   H2O + 4-Nitrophenyl phosphate → Phosphate + PNP  (cytosol)
   Genes: XP_001702318.1 or XP_042924964.1
Subsystem: Aminobenzoate degradation

1. (S)-dihydroorotate:quinone oxidoreductase, EC 1.3.3.1, 1.3.5.2
   S-Dihydroorotate + Ubiquinone-8 → Orotate + Ubiquinol-8  (cytosol)
   Genes: XP_001699420.2
Subsystem: superpathway of histidine, purine, and pyrimidine biosynthesis

1. acyl-[acyl-carrier-protein] synthetase  (n-C10:0), EC 6.2.1.20
   ATP + Decanoate + ACP → PPi + AMP + H+ + Decanoyl-ACP  (cytosol)
   Genes: XP_001699275.1 or XP_001693782.1
Subsystem: 9-decynoate biosynthesis

1. ATP:Sedoheptulose 7-phosphate 1-phosphotransferase, EC 2.7.1.11
   ATP + Sedoheptulose7-phosphate → ADP + H+ + Sedoheptulose 1,7-bisphosphate  (cytosol)
   Genes: XP_001696305.1 or XP_001694148.1
Subsystem: sedoheptulose bisphosphate bypass

1. pyruvate carboxy-lyase (acetaldehyde-forming), EC 4.1.1.1
   Pyruvate + H+ → CO2 + Acetaldehyde  (cytosol)
   Genes: XP_042925914.1
Subsystem: pyruvate fermentation to ethanol II

1. D-glucose-6-phosphate:NADP+ 1-oxidoreductase, EC 1.1.1.363, 1.1.1.49
   NADP + D-glucose-6-phosphate ⇌ NADPH + H+ + 6-phospho-D-glucono-1-5-lactone  (cytosol)
   Genes: XP_042914794.1 or XP_042922210.1
Subsystem: pentose phosphate pathway (oxidative branch) I

1. L-lysine:8-amino-7-oxononanoate aminotransferase, EC 2.6.1.105
   L-Lysine + 8-Amino-7-oxononanoate ⇌ 7-8-Diaminononanoate + Allysine  (cytosol)
   Genes: XP_042923738.1
Subsystem: biotin biosynthesis II

1. rxn40505_c0, EC 1.2.7.4
   H2O + CO + 2 Oxidized-ferredoxins ⇌ CO2 + 3 H+ + 2 Reduced-ferredoxins  (cytosol)
   Genes: XP_042914427.1
Subsystem: reductive acetyl coenzyme A pathway I (homoacetogenic bacteria)

1. pyruvate:NAD+ 2-oxidoreductase (CoA-acetylating), EC 1.2.1.-, 1.2.1.M10, 1.2.4.1
   NAD + CoA + Pyruvate → NADH + CO2 + Acetyl-CoA  (cytosol)
   Genes: XP_042928315.1 or XP_042928315.1 or XP_042922858.1 or XP_042927327.1 or XP_042926350.1 or XP_001699209.1 or XP_042920693.1 or XP_042925785.1
Subsystem: pyruvate fermentation to acetate and lactate I

1. zeta-carotene desaturase
   Ubiquinone-8 + (9Z,7'Z,9'Z)-7,8-dihydro-psi,psi-carotene ⇌ 7,9,7',9'-Tetra-cis-lycopene + Ubiquinol-8  (cytosol)
   Genes: XP_042917669.1 or XP_001700786.1 or XP_001690859.1
Subsystem: superpathway of carotenoid biosynthesis in plants

1. rxn43581_c0, EC 1.17.7.3
   H2O + 1-Hydroxy-2-methyl-2-butenyl 4-diphosphate + Oxidized-flavodoxins ⇌ 2 H+ + 2-C-methyl-D-erythritol2-4-cyclodiphosphate + Reduced-flavodoxins  (cytosol)
   Genes: XP_001690937.1
Subsystem: methylerythritol phosphate pathway I

1. octanoyl:GcvH transferase, EC 2.3.1.181
   Octanoyl-ACP + Gcv-H ⇌ H+ + ACP + N(6)-octanoyl-L-lysine residue  (cytosol)
   Genes: XP_001695940.2 or XP_001689413.1
Subsystem: lipoate biosynthesis and incorporation III (Bacillus)

1. maltodextrin phosphorylase, EC 2.4.1.1
   Phosphate + Maltotetraose → Glucose-1-phosphate + Amylotriose  (cytosol)
   Genes: XP_001694015.1 or XP_001700091.1
Subsystem: glycogen degradation I

1. rxn43470_c0, EC 2.8.2.37
   3-phosphoadenylylsulfate + TRHL ⇌ Adenosine 3-5-bisphosphate + H+ + 2-O-sulfo-alpha,alpha-trehalose  (cytosol)
   Genes: XP_042921412.1
Subsystem: mycobacterial sulfolipid biosynthesis

1. 6-Amino-2-oxohexanoate cyclation
   2-Oxo-6-aminocaproate → H2O + H+ + delta1-Piperideine-2-carboxylate  (cytosol)
Subsystem: Lysine degradation

1. RXN-8243
   H2O2 + 2-Oxo-6-aminocaproate → H2O + CO2 + 5-Aminopentanoate  (cytosol)
Subsystem: L-lysine degradation VII

1. D-arabinose-5-phosphate aldose-ketose-isomerase, EC 5.3.1.13
   D-Ribulose5-phosphate → D-Arabinose5-phosphate  (cytosol)
Subsystem: superpathway of (Kdo)2-lipid A biosynthesis

1. heptosyltransferase I (LPS core synthesis), EC 2.4.-.-
   kdo2-lipid a + ADP-L-glycero-D-manno-heptose + 3 H+ → heptosyl-kdo2-lipidA + ADP  (cytosol)
2. heptosyltransferase II (LPS core synthesis), EC 2.-.-.-
   ADP-L-glycero-D-manno-heptose + heptosyl-kdo2-lipidA → ADP + heptosyl-heptosyl-kdo2-lipidA  (cytosol)
Subsystem: Lipid A-core biosynthesis (E. coli K-12)

1. 4-hydroxybenzaldehyde:NAD+ oxidoreductase, EC 1.2.1.28, 1.2.1.64
   p-Hydroxybenzaldehyde + H2O + NAD → NADH + 2 H+ + 4-Hydroxybenzoate  (cytosol)
Subsystem: Toluene degradation

1. acyl-CoA:sn-glycerol-3-phosphate 1-O-acyltransferase, EC 2.3.1.15
   Glycerol-3-phosphate + strcoa → CoA + 1-octadecanoyl-sn-glycerol 3-phosphate  (cytosol)
Subsystem: superpathway of phospholipid biosynthesis I (bacteria)

1. L-Lysine:NAD+ 6-oxidoreductase (deaminating), EC 1.4.1.18
   NADH + NH3 + H+ + Allysine → H2O + NAD + L-Lysine  (cytosol)
Subsystem: Tropane, piperidine and pyridine alkaloid biosynthesis

1. pyridoxal 5'-phosphate synthase (glutamine hydrolyzing), EC 4.3.3.6
   L-Glutamine + ribose-5-phosphate + Glyceraldehyde3-phosphate → 3 H2O + Phosphate + Pyridoxal phosphate + L-Glutamate + H+  (cytosol)
Subsystem: pyridoxal 5'-phosphate biosynthesis II

1. rxn47267_c0, EC 6.3.2.aa
   ATP + L-Glutamate + UDP-N-acetylmuramoyl-L-alanine → UDP-N-acetyl-alpha-D-muramoyl-L-alanyl-L-glutamate + ADP + Phosphate + H+  (cytosol)
2. rxn41387_c0, EC 5.1.1.e
   H2O + ATP + UDP-N-acetyl-alpha-D-muramoyl-L-alanyl-L-glutamate → PPi + AMP + 2 H+ + UDP-N-acetylmuramoyl-L-alanyl-D-glutamate  (cytosol)
Subsystem: UDP-N-acetylmuramoyl-pentapeptide biosynthesis III (meso-diaminopimelate containing)

1. rxn41185_c0, EC 1.2.99.-
   Glycolaldehyde + an oxidized electron carrier → H+ + Glycolate + A(H2)  (cytosol)
Subsystem: superpathway of pentose and pentitol degradation

1. rxn45223_c0
   2 ADP + 2 Phosphate + Divinyl chlorophyllide a + 2 Oxidized-ferredoxins → 2 H2O + 2 ATP + Divinylprotochlorophyllide + 2 Reduced-ferredoxins  (cytosol)
Subsystem: superpathway of bacteriochlorophyll a biosynthesis

1. S-sulfanylglutathione:oxygen oxidoreductase
   S-Sulfanylglutathione + O2 → (2S)-2-azaniumyl-5-{[(2R)-1-[(carboxylatomethyl)amino]-1-oxo-3-(sulfinatosulfanyl)propan-2-yl]amino}-5-oxopentanoate + H+  (cytosol)
2. rxn41401_c0
   H2O + (2S)-2-azaniumyl-5-{[(2R)-1-[(carboxylatomethyl)amino]-1-oxo-3-(sulfinatosulfanyl)propan-2-yl]amino}-5-oxopentanoate → GSH + Sulfite  (cytosol)
Subsystem: sulfide oxidation III (persulfide dioxygenase)

1. R08677, EC 1.13.11.18
   GSH + S → S-Sulfanylglutathione  (cytosol)
Subsystem: sulfur oxidation II (Fe+3-dependent)